Non-homologous end-joining - Burkholderia plantarii PG1
KEGG pathway bgp03450
Organism: Burkholderia plantarii PG1 (Prokaryotes > Bacteria > Betaproteobacteria > Burkholderia)
Genes are placed on KEGG's reference pathway by orthology. The organism may not use every step.
Class: Genetic Information Processing > Replication and repair

## Genes
- BGL_1c11430: hypothetical protein [K10979]
- BGL_1c11440: DNA primase, small subunit [K01971; EC 6.5.1.1]
